Pathway: Cysteine and methionine metabolism - Prochlorococcus marinus MIT 9301
KEGG pathway pmg00270
Organism: Prochlorococcus marinus MIT 9301 (Prokaryotes > Bacteria > Cyanobacteriota > Prochlorococcus)
Projected from a reference pathway through KEGG orthologs, so not all of it need apply to this organism.
Class: Metabolism > Amino acid metabolism

Cysteine biosynthesis, serine => cysteine (module M00021, complete in this genome)
1) L-Serine <=> O-Acetyl-L-serine. L-Serine + Acetyl-CoA <=> O-Acetyl-L-serine + CoA (R00586, EC 2.3.1.30). Catalysed by serine O-acetyltransferase: cysE (P9301_18291).
2) O-Acetyl-L-serine + Hydrogen sulfide => L-Cysteine. O-Acetyl-L-serine + Hydrogen sulfide <=> L-Cysteine + Acetate (R00897, EC 2.5.1.47). Catalysed by cysteine synthase: P9301_04261, P9301_01401.

Methionine biosynthesis, aspartate => homoserine => methionine (module M00017, partly present)
1) L-Aspartate => 4-Phospho-L-aspartate. ATP + L-Aspartate <=> ADP + 4-Phospho-L-aspartate (R00480, EC 2.7.2.4). Catalysed by aspartate kinase: lysC (P9301_18381).
2) 4-Phospho-L-aspartate => L-Aspartate 4-semialdehyde. L-Aspartate 4-semialdehyde + Orthophosphate + NADP+ <=> 4-Phospho-L-aspartate + NADPH + H+ (R02291, EC 1.2.1.11). Catalysed by aspartate-semialdehyde dehydrogenase: asd (P9301_18441).
3) L-Aspartate 4-semialdehyde <=> L-Homoserine. L-Homoserine + NAD+ <=> L-Aspartate 4-semialdehyde + NADH + H+ (R01773, EC 1.1.1.3). Catalysed by homoserine dehydrogenase: thrA (P9301_11571). Alternatively: L-Homoserine + NADP+ <=> L-Aspartate 4-semialdehyde + NADPH + H+ (R01775, EC 1.1.1.3). Catalysed by homoserine dehydrogenase: thrA.
4) L-Homoserine <=> O-Succinyl-L-homoserine. Succinyl-CoA + L-Homoserine <=> CoA + O-Succinyl-L-homoserine (R01777, EC 2.3.1.46). Catalysed by homoserine O-succinyltransferase/O-acetyltransferase: metA (P9301_06701).
5) O-Succinyl-L-homoserine => L-Cystathionine. O-Succinyl-L-homoserine + L-Cysteine <=> L-Cystathionine + Succinate (R03260, EC 2.5.1.48). Catalysed by cystathionine gamma-synthase: P9301_04271.
6) From the product of step 3: L-Homoserine => O-Phospho-L-homoserine. ATP + L-Homoserine <=> ADP + O-Phospho-L-homoserine (R01771, EC 2.7.1.39). Catalysed by homoserine kinase: thrB (P9301_06211).
7) O-Phospho-L-homoserine => L-Cystathionine. Reaction R13363. No gene is listed for this step.
8) L-Cystathionine => L-Homocysteine. Reaction R01286. No gene is listed for this step.
9) L-Homocysteine => L-Methionine. 5-Methyltetrahydrofolate + L-Homocysteine <=> Tetrahydrofolate + L-Methionine (R00946, EC 2.1.1.13). Catalysed by 5-methyltetrahydrofolate--homocysteine methyltransferase: metH (P9301_09821).

Methionine degradation (module M00035, partly present)
1) L-Methionine => S-Adenosyl-L-methionine. Orthophosphate + Diphosphate + S-Adenosyl-L-methionine <=> ATP + L-Methionine + H2O (R00177, EC 2.5.1.6). Catalysed by S-adenosylmethionine synthetase: metK (P9301_03361).
2) S-Adenosyl-L-methionine => S-Adenosyl-L-homocysteine. Reaction R04858. No gene is listed for this step.
3) S-Adenosyl-L-homocysteine => L-Homocysteine. S-Adenosyl-L-homocysteine + H2O <=> Adenosine + L-Homocysteine (R00192, EC 3.13.2.1). Catalysed by adenosylhomocysteinase: sam1 (P9301_18171).
4) L-Serine + L-Homocysteine => L-Cystathionine. Reaction R01290. No gene is listed for this step.

Further reactions
- S-Adenosyl-L-methionine => S-Adenosylmethioninamine. S-Adenosyl-L-methionine + H+ <=> S-Adenosylmethioninamine + CO2 (R00178, EC 4.1.1.50). Catalysed by S-adenosylmethionine decarboxylase: speD (P9301_17631).
- S-Adenosylmethioninamine => 5'-Methylthioadenosine. S-Adenosylmethioninamine + Putrescine <=> 5'-Methylthioadenosine + Spermidine (R01920, EC 2.5.1.16). Catalysed by spermidine synthase: speE (P9301_18761).
- 5'-Methylthioadenosine => 5-Methylthio-D-ribose. 5'-Methylthioadenosine + H2O <=> Adenine + 5-Methylthio-D-ribose (R01401, EC 3.2.2.9). Catalysed by adenosylhomocysteine nucleosidase: pfs (P9301_14421).
- 5'-Methylthioadenosine => S-Methyl-5-thio-D-ribose 1-phosphate. 5'-Methylthioadenosine + Orthophosphate <=> Adenine + S-Methyl-5-thio-D-ribose 1-phosphate (R01402, EC 2.4.2.28). Catalysed by 5'-methylthioadenosine phosphorylase: P9301_03251; purine-nucleoside/S-methyl-5'-thioadenosine phosphorylase / adenosine deaminase: P9301_05541.
- S-Adenosyl-L-homocysteine => S-Ribosyl-L-homocysteine. S-Adenosyl-L-homocysteine + H2O <=> S-Ribosyl-L-homocysteine + Adenine (R00194, EC 3.2.2.9). Catalysed by adenosylhomocysteine nucleosidase: pfs.
- Methanethiol => L-Methionine. O-Acetyl-L-homoserine + Methanethiol <=> L-Methionine + Acetate (R00651, EC 2.5.1.49). Catalysed by O-acetylhomoserine (thiol)-lyase: met17 (P9301_06691).
- L-Homoserine => O-Acetyl-L-homoserine. Acetyl-CoA + L-Homoserine <=> CoA + O-Acetyl-L-homoserine (R01776, EC 2.3.1.31). Catalysed by homoserine O-succinyltransferase/O-acetyltransferase: metA.
- O-Acetyl-L-homoserine => L-Homocysteine. O-Acetyl-L-homoserine + Hydrogen sulfide <=> L-Homocysteine + Acetate (R01287, EC 2.5.1.49). Catalysed by O-acetylhomoserine (thiol)-lyase: met17.
- O-Acetyl-L-homoserine => L-Homocysteine. O-Acetyl-L-homoserine + Thiosulfate + Thioredoxin + H+ <=> L-Homocysteine + Sulfite + Thioredoxin disulfide + Acetate (R02026). Catalysed by cystathionine gamma-synthase: P9301_04271; O-acetylhomoserine (thiol)-lyase: met17.
- O-Acetyl-L-homoserine => L-Cystathionine. O-Acetyl-L-homoserine + L-Cysteine <=> L-Cystathionine + Acetate (R03217, EC 2.5.1.48). Catalysed by cystathionine gamma-synthase: P9301_04271.
- O-Succinyl-L-homoserine => 2-Oxobutanoate. O-Succinyl-L-homoserine + H2O <=> 2-Oxobutanoate + Succinate + Ammonia (R00999, EC 2.5.1.48). Catalysed by cystathionine gamma-synthase: P9301_04271.
- 2-Oxobutanoate <=> (S)-2-Aminobutanoate. (S)-2-Aminobutanoate + 2-Oxoglutarate <=> 2-Oxobutanoate + L-Glutamate (R10991, EC 2.6.1.42). Catalysed by branched-chain amino acid aminotransferase: ilvE (P9301_09811).
- gamma-L-Glutamyl-L-2-aminobutyrate => Ophthalmate. ATP + gamma-L-Glutamyl-L-2-aminobutyrate + Glycine <=> ADP + Orthophosphate + Ophthalmate (R10994, EC 6.3.2.3). Catalysed by glutathione synthase: gshB (P9301_01981).
- O-Succinyl-L-homoserine => L-Homocysteine. O-Succinyl-L-homoserine + Hydrogen sulfide <=> L-Homocysteine + Succinate (R01288, EC 2.5.1.48). Catalysed by cystathionine gamma-synthase: P9301_04271.
- 3-Sulfino-L-alanine => 3-Sulfinylpyruvate. 3-Sulfino-L-alanine + 2-Oxoglutarate <=> 3-Sulfinylpyruvate + L-Glutamate (R02619, EC 2.6.1.1). Catalysed by aspartate aminotransferase: aspC (P9301_07271).
- L-Cysteine <=> Mercaptopyruvate. L-Cysteine + 2-Oxoglutarate <=> Mercaptopyruvate + Glutamate (R00896, EC 2.6.1.1). Catalysed by aspartate aminotransferase: aspC.
- L-Cysteate <=> 3-Sulfopyruvate. L-Cysteate + 2-Oxoglutarate <=> 3-Sulfopyruvate + L-Glutamate (R02433, EC 2.6.1.1). Catalysed by aspartate aminotransferase: aspC.
- 3-Phosphonooxypyruvate <=> 3-Phospho-D-glycerate. 3-Phospho-D-glycerate + NAD+ <=> 3-Phosphonooxypyruvate + NADH + H+ (R01513, EC 1.1.1.95). Catalysed by D-3-phosphoglycerate dehydrogenase / 2-oxoglutarate reductase: serA (P9301_15401).
- O-Phospho-L-serine => L-Cysteine. O-Phospho-L-serine + Hydrogen sulfide <=> L-Cysteine + Orthophosphate (R07274, EC 2.5.1.47). Catalysed by cysteine synthase: P9301_04261, P9301_01401.

Modules complete in this genome
- Cysteine biosynthesis, serine => cysteine (M00021)
